Cardiolipin Biosynthesis CL(20:5(5Z,8Z,11Z,14Z,17Z)/22:5(7Z,10Z,13Z,16Z,19Z)/14:0/20:4(5Z,8Z,11Z,14Z)) (SMP0254999)

Organism: Homo sapiens
Category: Metabolite Pathway / Metabolic

Summary:
Cardiolipin (CL) is an important component of the inner mitochondrial membrane where it constitutes about 20% of the total lipid composition. It is essential for the optimal function of numerous enzymes that are involved in mitochondrial energy metabolism (Wikipedia). Cardiolipin biosynthesis occurs mainly in the mitochondria, but there also exists an alternative synthesis route for CDP-diacylglycerol that takes place in the endoplasmic reticulum. This second route may supplement this pathway. All membrane-localized enzymes are coloured dark green in the image. First, dihydroxyacetone phosphate (or glycerone phosphate) from glycolysis is used by the cytosolic enzyme glycerol-3-phosphate dehydrogenase [NAD(+)] to synthesize sn-glycerol 3-phosphate. Second, the mitochondrial outer membrane enzyme glycerol-3-phosphate acyltransferase esterifies an acyl-group to the sn-1 position of sn-glycerol 3-phosphate to form 1-acyl-sn-glycerol 3-phosphate (lysophosphatidic acid or LPA). Third, the enzyme 1-acyl-sn-glycerol-3-phosphate acyltransferase converts LPA into phosphatidic acid (PA or 1,2-diacyl-sn-glycerol 3-phosphate) by esterifying an acyl-group to the sn-2 position of the glycerol backbone. PA is then transferred to the inner mitochondrial membrane to continue cardiolipin synthesis. Fourth, magnesium-dependent phosphatidate cytidylyltransferase catalyzes the conversion of PA into CDP-diacylglycerol. Fifth, CDP-diacylglycerol--glycerol-3-phosphate 3-phosphatidyltransferase synthesizes phosphatidylglycerophosphate (PGP). Sixth, phosphatidylglycerophosphatase and protein-tyrosine phosphatase dephosphorylates PGP to form phosphatidylglycerol (PG). Last, cardiolipin synthase catalyzes the synthesis of cardiolipin by transferring a phosphatidyl group from a second CDP-diacylglycerol to PG. It requires a divalent metal cation cofactor.

Reactions among these elements:
1. Dihydroxyacetone phosphate + NADH => Glycerol 3-phosphate + NAD; enzyme: Glycerol-3-phosphate dehydrogenase [NAD(+)], cytoplasmic (GPD1)
2. Eicosapentaenoyl-CoA + Glycerol 3-phosphate => Coenzyme A + LysoPA(20:5(5Z,8Z,11Z,14Z,17Z)/0:0); enzyme: Glycerol-3-phosphate acyltransferase (GPAM)
3. LysoPA(20:5(5Z,8Z,11Z,14Z,17Z)/0:0) + Clupanodonoyl-CoA => Coenzyme A + PA(20:5(5Z,8Z,11Z,14Z,17Z)/22:5(7Z,10Z,13Z,16Z,19Z)); enzyme: 1-Acyl-sn-glycerol-3-phosphate acyltransferase epsilon

Proteins:
Glycerol-3-phosphate dehydrogenase [NAD(+)], cytoplasmic (GPD1, P21695); 1-Acyl-sn-glycerol-3-phosphate acyltransferase epsilon (AGPAT5, Q9NUQ2); Phosphatidate cytidylyltransferase 2 (CDS2, O95674); CDP-diacylglycerol--glycerol-3-phosphate 3-phosphatidyltransferase, mitochondrial (PGS1, Q32NB8); Phosphatidylglycerophosphatase and protein-tyrosine phosphatase 1 (PTPMT1, Q8WUK0); Cardiolipin synthase (CRLS1, Q9UJA2); Glycerol-3-phosphate acyltransferase

Genes in the diagram:
GPAM

Metabolites:
CDP-DG(14:0/20:4(5Z,8Z,11Z,14Z)); Clupanodonoyl-CoA; Coenzyme A; Cytidine monophosphate; Cytidine triphosphate; Dihydroxyacetone phosphate; Eicosapentaenoyl-CoA; Glycerol 3-phosphate; Hydrogen Ion; LysoPA(20:5(5Z,8Z,11Z,14Z,17Z)/0:0); NAD; NADH; PA(20:5(5Z,8Z,11Z,14Z,17Z)/22:5(7Z,10Z,13Z,16Z,19Z)); PG(16:0/16:0); Phosphate; Pyrophosphate; Water

References:
PMID 16678169, PMID 21173190, PMID 22409430, PMID 18238778, PMID 24549054, PMID 7772607, PMID 14702039, PMID 17974005